One subsystem of RPMI_8226 (SysBioChalmers/EnzymeConstrained_humanModels), a genome-scale metabolic model of Homo sapiens: 35 reactions and 29 genes.

reaction | equation | compartment | EC | gene rule | PMID
Linoleoyl Coenzyme A, Ferrocytochrome B5:Oxygen Oxidoreductase (6, 7 Cis-Dehydrogenating) | H+ + linoleoyl-CoA + NADPH + O2 => gamma-linolenoyl-CoA + 2 H2O + NADP+ | cytosol | 1.14.19.3 | FADS2 or FADS1 or FADS3 | -
HMR_2371 | gamma-linolenoyl-CoA + H+ + malonyl-CoA => 3-oxo-dihomo-gamma-linolenoyl-CoA + CO2 + CoA | cytosol | 2.3.1.199 | ELOVL5 or ELOVL1 or ELOVL6 | 10970790
HMR 2374 | 3-oxo-dihomo-gamma-linolenoyl-CoA + H+ + NADPH => 3(S)-hydroxy-dihomo-gamma-linolenoyl-CoA + NADP+ | cytosol | - | - | -
HMR 2376 | 3(S)-hydroxy-dihomo-gamma-linolenoyl-CoA => H2O + trans-2-cis,cis,cis-8,11,14-eicosatetraenoyl-CoA | cytosol | - | - | -
HMR_2378 | H+ + NADPH + trans-2-cis,cis,cis-8,11,14-eicosatetraenoyl-CoA => dihomo-gamma-linolenoyl-CoA + NADP+ | cytosol | 1.3.1.93 | TECR | 10970790
HMR 2380 | dihomo-gamma-linolenoyl-CoA + H+ + NADPH + O2 => arachidonyl-CoA + 2 H2O + NADP+ | cytosol | 1.14.19.- | FADS2 or FADS1 or FADS3 | -
HMR_2383 | arachidonyl-CoA + H+ + malonyl-CoA => 3-oxo-docosa-7,10,13,16-all-cis-tetraenoyl-CoA + CO2 + CoA | cytosol | 2.3.1.199 | ELOVL5 or ELOVL1 or ELOVL6 | 10970790
HMR_2387 | 3-oxo-docosa-7,10,13,16-all-cis-tetraenoyl-CoA + H+ + NADPH => 3(S)-hydroxy-docosa-7,10,13,16-all-cis-tetraenoyl-CoA + NADP+ | cytosol | 1.1.1.330 | HSD17B12 | 10970790
HMR_2389 | 3(S)-hydroxy-docosa-7,10,13,16-all-cis-tetraenoyl-CoA => (2E,7Z,10Z,13Z,16Z)-docosapentaenoyl-CoA + H2O | cytosol | 4.2.1.134 | HACD3 or HIGD2A or HACD2 | 10970790
HMR_2415 | dihomo-gamma-linolenoyl-CoA + H+ + malonyl-CoA => 3-oxo-docosa-cis,cis,cis-10,13,16-trienoyl-CoA + CO2 + CoA | cytosol | 2.3.1.199 | ELOVL5 or ELOVL1 or ELOVL6 | 10970790
HMR_2417 | 3-oxo-docosa-cis,cis,cis-10,13,16-trienoyl-CoA + H+ + NADPH => 3(S)-hydroxy-10,13,16-all-cis-docosatrienoyl-CoA + NADP+ | cytosol | 1.1.1.330 | HSD17B12 | 10970790
HMR_2419 | 3(S)-hydroxy-10,13,16-all-cis-docosatrienoyl-CoA => H2O + trans,cis,cis,cis-2,10,13,16-docosatetraenoyl-CoA | cytosol | 4.2.1.134 | HACD3 or HIGD2A or HACD2 | 10970790
HMR_2421 | H+ + NADPH + trans,cis,cis,cis-2,10,13,16-docosatetraenoyl-CoA => 10,13,16-docosatrienoyl-CoA + NADP+ | cytosol | 1.3.1.93 | TECR | 10970790
Very-Long-Chain 3-Oxoacyl Coenzyme A Synthase | (7Z,10Z,13Z,16Z)-docosatetraenoyl-CoA + H+ + malonyl-CoA => 3-oxo-tetracosa-9,12,15,18-all-cis-tetraenoyl-CoA + CO2 + CoA | cytosol | 2.3.1.199 | ELOVL5 or ELOVL1 or ELOVL6 | -
HMR_2397 | 3-oxo-tetracosa-9,12,15,18-all-cis-tetraenoyl-CoA + H+ + NADPH => 3(S)-hydroxy-tetracosa-12,15,18,21-all-cis-tetraenoyl-CoA + NADP+ | cytosol | 1.1.1.330 | HSD17B12 | 10970790
HMR_2399 | 3(S)-hydroxy-tetracosa-12,15,18,21-all-cis-tetraenoyl-CoA => 2-trans-9,12,15,18-all-cis-tetracosapentaenoyl-CoA + H2O | cytosol | 4.2.1.134 | HACD3 or HIGD2A or HACD2 | 10970790
HMR_2401 | 2-trans-9,12,15,18-all-cis-tetracosapentaenoyl-CoA + H+ + NADPH => (9Z,12Z,15Z,18Z)-tetracosatetraenoyl-CoA + NADP+ | cytosol | 1.3.1.93 | TECR | 10970790
HMR 2403 | (9Z,12Z,15Z,18Z)-tetracosatetraenoyl-CoA + H+ + NADPH + O2 => (6Z,9Z,12Z,15Z,18Z)-tetracosapentaenoyl-CoA + 2 H2O + NADP+ | cytosol | - | - | -
HMR_2408 | (6Z,9Z,12Z,15Z,18Z)-tetracosapentaenoyl-CoA + O2 => H2O2 + trans-2-all-cis-6,9,12,15,18-tetracosahexaenoyl-CoA | peroxisome | 1.3.3.6 | ACOX3 or ACOX1 | 11734209
HMR_2411 | 3-oxo-all-cis-6,9,12,15,18-tetracosapentaenoyl-CoA + CoA => (4Z,7Z,10Z,13Z,16Z)-docosapentaenoyl-CoA + acetyl-CoA | peroxisome | 2.3.1.16 | ACAA1 and MYO5B | 11734209
HMR_2423 | H+ + linoleoyl-CoA + malonyl-CoA => 3-oxoeicosa-cis,cis-11,14-dienoyl-CoA + CO2 + CoA | cytosol | 2.3.1.199 | ELOVL5 or ELOVL1 or ELOVL6 | 10970790
HMR_2426 | 3-oxoeicosa-cis,cis-11,14-dienoyl-CoA + H+ + NADPH => (3S)-hydroxy-eicosa-cis,cis-11,14-dienoyl-CoA + NADP+ | cytosol | 1.1.1.330 | HSD17B12 | 10970790
HMR_2428 | (3S)-hydroxy-eicosa-cis,cis-11,14-dienoyl-CoA => H2O + trans,cis,cis-2,11,14-eicosatrienoyl-CoA | cytosol | 4.2.1.134 | HACD3 or HIGD2A or HACD2 | 10970790
HMR_2430 | H+ + NADPH + trans,cis,cis-2,11,14-eicosatrienoyl-CoA => (11Z,14Z)-eicosadienoyl-CoA + NADP+ | cytosol | 1.3.1.93 | TECR | 10970790
Very-Long-Chain 3-Oxoacyl Coenzyme A Synthase | (11Z,14Z)-eicosadienoyl-CoA + H+ + malonyl-CoA => 3-oxodocasa-cis,cis-13,16-dienoyl-CoA + CO2 + CoA | cytosol | 2.3.1.199 | ELOVL5 or ELOVL1 or ELOVL6 | 10970790
Very-Long-Chain 3-Oxoacyl Coenzyme A Reductase | 3-oxodocasa-cis,cis-13,16-dienoyl-CoA + H+ + NADPH => (3S)-hydroxy-docasa-cis,cis-13,16-dienoyl-CoA + NADP+ | cytosol | 1.1.1.330 | HSD17B12 | 10970790
Very-Long-Chain (3R)-3-Hydroxyacyl Coenzyme A Dehydratase | (3S)-hydroxy-docasa-cis,cis-13,16-dienoyl-CoA => H2O + trans,cis,cis-2,13,16-docasatrienoyl-CoA | cytosol | 4.2.1.134 | HACD3 or HIGD2A or HACD2 | 10970790
Very-Long-Chain Enoyl Coenzyme A Reductase | H+ + NADPH + trans,cis,cis-2,13,16-docasatrienoyl-CoA => (13Z,16Z)-docosadienoyl-CoA + NADP+ | cytosol | 1.3.1.93 | TECR | 10970790
Medium-Chain Acyl Coenzyme A Dehydrogenase | FAD + gamma-linolenoyl-CoA => (2E,6Z,9Z,12Z)-octadecatetraenoyl-CoA + FADH2 | mitochondria | 1.3.8.7, 1.3.8.8, 1.3.8.9, 1.3.99.- | ACADVL or ACADM or ACAD9 | 10407780, 7775433
Enoyl Coenzyme A Hydratase | (2E,6Z,9Z,12Z)-octadecatetraenoyl-CoA + H2O => 3(S)-hydroxy-(6Z,9Z,12Z)-octadecatrienoyl-CoA | mitochondria | 4.2.1.17 | HADHA and EHHADH and ECHS1 | 10407780, 7775433
3-Hydroxyacyl Coenzyme A Dehydrogenase | 3(S)-hydroxy-(6Z,9Z,12Z)-octadecatrienoyl-CoA + NAD+ <=> 3-oxo-(6Z,9Z,12Z)-octadecatrienoyl-CoA + H+ + NADH | mitochondria | 1.1.1.35, 1.1.1.211 | HSD17B10 and HADHA and HADH | 10407780, 7775433
Acetyl Coenzyme A C-Acyltransferase | (4Z,7Z,10Z)-hexadecatrienoyl-CoA + acetyl-CoA <=> 3-oxo-(6Z,9Z,12Z)-octadecatrienoyl-CoA + CoA | mitochondria | 2.3.1.16, 1.1.1.211 | HADHA and HADHB and ACAA2 | 10407780, 7775433
Medium-Chain Acyl Coenzyme A Dehydrogenase | (4Z,7Z,10Z)-hexadecatrienoyl-CoA + O2 => (2E,4Z,7Z,10Z)-hexadecatetraenoyl-CoA + H2O2 | mitochondria | 1.3.8.7, 1.3.8.8, 1.3.8.9, 1.3.99.- | ACADVL or ACADM or ACAD9 | 10407780, 7775433
2, 4-Dienoyl Coenzyme A Reductase (NADPH) | (2E,4Z,7Z,10Z)-hexadecatetraenoyl-CoA + H+ + NADPH <=> (3Z,7Z,10Z)-hexadecatrienoyl-CoA + NADP+ | mitochondria | 1.3.1.34 | DECR1 or DECR2 | 10407780, 7775433
HMR_3458 | (3Z,7Z,10Z)-hexadecatrienoyl-CoA => trans,cis,cis-2,7,10-hexadecatrienoyl-CoA | mitochondria | 5.3.3.8 | ECI1 or ECI2 | 10407780, 7775433

Subsystem: Omega-6 fatty acid metabolism